1574263.0 (lanl/friendlyNets): Propanoate metabolism
Organism: Candidatus Stoquefichus sp. KLE1796
5 reactions and 12 genes.
The model file names no subsystems; reactions are grouped by the subsystem or pathway that their identifiers have in BiGG, VMH, KEGG or MetaCyc, so a group may be only a fragment of its pathway.

1. propanoyl-CoA:formate C-propanoyltransferase, EC 2.3.1.-, 2.3.1.54
   CoA + 2-Oxobutyrate <=> Formate + Propionyl-CoA  (cytosol)
   Genes: WP_050636783.1 or WP_050636041.1 or WP_050636105.1

2. glycerone-phosphate phosphate-lyase (methylglyoxal-forming), EC 4.2.3.3
   Glycerone-phosphate => 2-Oxopropanal + Phosphate  (cytosol)
   Genes: WP_050638303.1

3. aldose reductase (methylglyoxal), EC 1.1.1.-
   NADPH + H+ + 2-Oxopropanal <=> Acetol + NADP  (cytosol)
   Genes: WP_050637932.1 or WP_050635315.1 or WP_050635319.1

4. Propane-1,2-diol:NAD+ oxidoreductase, EC 1.1.1.77
   1,2-Propanediol + NAD <=> L-Lactaldehyde + NADH + H+  (cytosol)
   Genes: WP_050638545.1

5. Propane-1,3-diol:NAD+ 1-oxidoreductase, EC 1.1.1.1, 1.1.1.202
   Propanal + NADH + H+ <=> Optal + NAD  (cytosol)
   Genes: WP_050637349.1 or WP_050635300.1 or WP_050636901.1 or WP_050637483.1

Genes: WP_050636783.1, WP_050636041.1, WP_050636105.1, WP_050638303.1, WP_050638545.1, WP_050637932.1, WP_050635315.1, WP_050635319.1, WP_050637349.1, WP_050635300.1, WP_050636901.1, WP_050637483.1